Roseibacterium-elongatum (paromita98/RECONSTRUCTION-OF-GENOME-SCALE-METABOLIC-MODEL): incomplete reductive TCA cycle
Organism: Roseicyclus elongatus
15 reactions and 9 genes.

1. (S)-malate:NAD+ oxidoreductase (rxn00248_c0), EC 1.1.1.37
   NAD + L-Malate <-> H+ + NADH + Oxaloacetate  (cytosol)
   Genes: NZ_CP004372_1_1667996_1668865
   KEGG R00342; MetaNetX MNXR101439

2. (S)-malate hydro-lyase (fumarate-forming) (rxn00799_c0), EC 4.2.1.2
   L-Malate <-> H2O + Fumarate  (cytosol)
   Genes: NZ_CP004372_1_2637784_2636411
   KEGG R01082; MetaNetX MNXR99705

3. fumarate reductase (rxn08527_c0), EC 1.3.5.1
   Fumarate + Menaquinol 8 -> Succinate + Menaquinone 8  (cytosol)
   Genes: NZ_CP004372_1_1661608_1660919

4. Succinate:CoA ligase (ADP-forming) (rxn00285_c0), EC 6.2.1.5
   ATP + CoA + Succinate <-> Phosphate + ADP + Succinyl-CoA  (cytosol)
   Genes: (NZ_CP004372_1_1671487_1672677 or NZ_CP004372_1_2182905_2184026) and (NZ_CP004372_1_1672686_1673549 or NZ_CP004372_1_2184096_2184971)
   KEGG R00405; MetaNetX MNXR104635

5. 2-oxoglutarate synthase (rxn31312_c0), EC 1.2.7.3, 1.2.7.9
   H+ + CO2 + Succinyl-CoA + 2 Reducedferredoxin <-> 2-Oxoglutarate + CoA + 2 Oxidizedferredoxin  (cytosol)

6. pyruvate ferredoxin oxidoreductase (rxn05938_c0), EC 1.2.7.1, 1.2.7.2
   H+ + CO2 + Acetyl-CoA + 2 Reducedferredoxin <-> Pyruvate + CoA + 2 Oxidizedferredoxin  (cytosol)

7. Pyruvate:carbon-dioxide ligase (ADP-forming) (rxn00250_c0), EC 6.4.1.1
   Pyruvate + ATP + H2CO3 -> Phosphate + H+ + ADP + Oxaloacetate  (cytosol)
   Genes: NZ_CP004372_1_3317902_3321339
   KEGG R00344; MetaNetX MNXR102391

8. PDH2 (rxn10951_c0), EC 1.2.7.1, 1.2.7.2
   2 H+ + Pyruvate + CoA + FMN -> CO2 + Acetyl-CoA + FMNH2  (cytosol)

9. 2-oxobutanoate:ferredoxin 2-oxidoreductase (CoA-propionylating) (rxn05940_c0), EC 1.2.7.1, 1.2.7.2
   CoA + 2-Oxobutyrate + 2 Oxidizedferredoxin -> H+ + CO2 + Propionyl-CoA + 2 Reducedferredoxin  (cytosol)

10. fumarate reductase complex (i.e. FRD, involved in anaerobic respiration, repressed in aerobic respiration) (rxn09272_c0), EC 1.3.5.1
   Succinate + Ubiquinone-8 -> Fumarate + Ubiquinol-8  (cytosol)
   Genes: NZ_CP004372_1_1661608_1660919 or NZ_CP004372_1_1663525_1661729

11. fumarate reductase (rxn08528_c0), EC 1.3.5.1
   Fumarate + 2-Demethylmenaquinol 8 -> Succinate + 2-Demethylmenaquinone 8  (cytosol)
   Genes: NZ_CP004372_1_1661608_1660919

12. Succinic dehydrogenase (rxn09417_c0), EC 1.3.5.1
   Succinate + Ubiquinone-6 -> Fumarate + Ubiquinol-6  (cytosol)
   Genes: NZ_CP004372_1_1661608_1660919 or NZ_CP004372_1_1663525_1661729

13. succinate dehydrogenase (menaquinol 7:0 proton) (rxn13706_c0), EC 1.3.5.1
   Fumarate [cytosol] + mql7 [extracellular space] <-> Succinate [cytosol] + Menaquinone 7 [extracellular space]
   Genes: NZ_CP004372_1_1661608_1660919

14. succinate dehydrogenase (methylmenaquinol 7: 0proton) (rxn13707_c0), EC 1.3.5.1
   Fumarate [cytosol] + methymenaquinol 7 [extracellular space] -> Succinate [cytosol] + methylmenaquinone 7 [extracellular space]
   Genes: NZ_CP004372_1_1661608_1660919

15. Itaconate:CoA ligase (ADP-forming) (rxn01731_c0), EC 6.2.1.5
   H+ + ATP + CoA + Itaconate <-> Phosphate + ADP + Itaconyl-CoA  (cytosol)
   Genes: (NZ_CP004372_1_1671487_1672677 or NZ_CP004372_1_2182905_2184026) and (NZ_CP004372_1_1672686_1673549 or NZ_CP004372_1_2184096_2184971)
   KEGG R02404; MetaNetX MNXR100884

Genes: NZ_CP004372_1_1667996_1668865, NZ_CP004372_1_3317902_3321339, NZ_CP004372_1_1671487_1672677, NZ_CP004372_1_2182905_2184026, NZ_CP004372_1_1672686_1673549, NZ_CP004372_1_2184096_2184971, NZ_CP004372_1_2637784_2636411, NZ_CP004372_1_1661608_1660919, NZ_CP004372_1_1663525_1661729